Pathway: Biosynthesis of cofactors - Acuticoccus sp. I52.16.1 (part 1 of 2)
KEGG pathway acut01240
Organism: Acuticoccus sp. I52.16.1 (Prokaryotes > Bacteria > Alphaproteobacteria > Acuticoccus)
The steps and any description are KEGG's general ones. This genome's genes are matched to them by orthology.
Class: Pathway map

## Pyrimidine ribonucleotide biosynthesis, UMP => UDP/UTP,CDP/CTP (module M00052, complete in this genome)
1) UMP <=> UDP. ATP + UMP <=> ADP + UDP (R00158, EC 2.7.4.22). Catalysed by uridylate kinase: pyrH (MRB58_00955).
2) UDP <=> UTP. ATP + UDP <=> ADP + UTP (R00156, EC 2.7.4.6). Catalysed by nucleoside-diphosphate kinase: ndk (MRB58_04585).
3) UTP => CTP. ATP + UTP + Ammonia <=> ADP + Orthophosphate + CTP (R00571, EC 6.3.4.2). Catalysed by CTP synthase: MRB58_03500. Alternatively: ATP + UTP + L-Glutamine + H2O <=> ADP + Orthophosphate + CTP + L-Glutamate (R00573, EC 6.3.4.2). Catalysed by CTP synthase: MRB58_03500.
4) CTP <=> CDP. ATP + CDP <=> ADP + CTP (R00570, EC 2.7.4.6). Catalysed by nucleoside-diphosphate kinase: ndk.

## Coenzyme A biosynthesis, pantothenate => CoA (module M00120, complete in this genome)
1) Pantothenate => D-4'-Phosphopantothenate. ATP + Pantothenate <=> ADP + D-4'-Phosphopantothenate (R03018, EC 2.7.1.33). Catalysed by type I pantothenate kinase: coaA (MRB58_10115).
2) D-4'-Phosphopantothenate => (R)-4'-Phosphopantothenoyl-L-cysteine. CTP + D-4'-Phosphopantothenate + L-Cysteine <=> CMP + Diphosphate + (R)-4'-Phosphopantothenoyl-L-cysteine (R04231, EC 6.3.2.5). Catalysed by phosphopantothenoylcysteine decarboxylase / phosphopantothenate---cysteine ligase: coaBC (MRB58_09640).
3) (R)-4'-Phosphopantothenoyl-L-cysteine => Pantetheine 4'-phosphate. (R)-4'-Phosphopantothenoyl-L-cysteine <=> Pantetheine 4'-phosphate + CO2 (R03269, EC 4.1.1.36). Catalysed by phosphopantothenoylcysteine decarboxylase / phosphopantothenate---cysteine ligase: coaBC.
4) Pantetheine 4'-phosphate => Dephospho-CoA. ATP + Pantetheine 4'-phosphate <=> Diphosphate + Dephospho-CoA (R03035, EC 2.7.7.3). Catalysed by pantetheine-phosphate adenylyltransferase: coaD (MRB58_19135).
5) Dephospho-CoA => CoA. ATP + Dephospho-CoA <=> ADP + CoA (R00130, EC 2.7.1.24). Catalysed by dephospho-CoA kinase: coaE (MRB58_09850).

## Molybdenum cofactor biosynthesis, GTP => molybdenum cofactor (module M00880, complete in this genome)
1) GTP => (8S)-3',8-Cyclo-7,8-dihydroguanosine 5'-triphosphate. GTP + S-Adenosyl-L-methionine + Reduced acceptor <=> (8S)-3',8-Cyclo-7,8-dihydroguanosine 5'-triphosphate + 5'-Deoxyadenosine + L-Methionine + Acceptor (R09394, EC 4.1.99.22). Catalysed by GTP 3',8-cyclase: moaA (MRB58_15470).
2) (8S)-3',8-Cyclo-7,8-dihydroguanosine 5'-triphosphate => Precursor Z. (8S)-3',8-Cyclo-7,8-dihydroguanosine 5'-triphosphate + H2O <=> Precursor Z + Diphosphate (R11372, EC 4.6.1.17). Catalysed by cyclic pyranopterin monophosphate synthase: moaC (MRB58_15505).
3) Precursor Z => Molybdopterin. Precursor Z + 2 Thiocarboxy-[sulfur-carrier protein] <=> Molybdopterin + 2 Sulfur-carrier protein (R09395, EC 2.8.1.12). Catalysed by molybdopterin synthase catalytic subunit: MRB58_07060.
4) Molybdopterin => Adenylated molybdopterin. ATP + Molybdopterin <=> Diphosphate + Adenylated molybdopterin (R09726, EC 2.7.7.75). Catalysed by molybdopterin adenylyltransferase: moaB (MRB58_21850).
5) Adenylated molybdopterin => Molybdoenzyme molybdenum cofactor. Adenylated molybdopterin + Molybdate <=> Molybdoenzyme molybdenum cofactor + AMP + H2O (R09735, EC 2.10.1.1). Catalysed by molybdopterin molybdotransferase: MRB58_15500, MRB58_21795, MRB58_23155.

## Adenine ribonucleotide biosynthesis, IMP => ADP,ATP (module M00049, complete in this genome)
1) IMP => N6-(1,2-Dicarboxyethyl)-AMP. GTP + IMP + L-Aspartate <=> GDP + Orthophosphate + N6-(1,2-Dicarboxyethyl)-AMP (R01135, EC 6.3.4.4). Catalysed by adenylosuccinate synthase: MRB58_13750.
2) N6-(1,2-Dicarboxyethyl)-AMP => AMP. N6-(1,2-Dicarboxyethyl)-AMP <=> Fumarate + AMP (R01083, EC 4.3.2.2). Catalysed by adenylosuccinate lyase: purB (MRB58_20640).
3) AMP => ADP. ATP + AMP <=> 2 ADP (R00127, EC 2.7.4.3). Catalysed by adenylate kinase: MRB58_05115.
4) ADP => ATP. ATP + NDP <=> ADP + Nucleoside triphosphate (R00331, EC 2.7.4.6). Catalysed by nucleoside-diphosphate kinase: ndk.

## C1-unit interconversion, prokaryotes (module M00140, complete in this genome)
1) Tetrahydrofolate => 5,10-Methylenetetrahydrofolate. 5,10-Methylenetetrahydrofolate + Glycine + H2O <=> Tetrahydrofolate + L-Serine (R00945, EC 2.1.2.1). Catalysed by glycine hydroxymethyltransferase: MRB58_18420.
2) 5,10-Methylenetetrahydrofolate <=> 5,10-Methenyltetrahydrofolate. 5,10-Methylenetetrahydrofolate + NADP+ <=> 5,10-Methenyltetrahydrofolate + NADPH (R01220, EC 1.5.1.5). Catalysed by methylenetetrahydrofolate dehydrogenase (NADP+) / methenyltetrahydrofolate cyclohydrolase: folD (MRB58_01005).
3) 5,10-Methenyltetrahydrofolate <=> 10-Formyltetrahydrofolate. 5,10-Methenyltetrahydrofolate + H2O <=> 10-Formyltetrahydrofolate + H+ (R01655, EC 3.5.4.9). Catalysed by methylenetetrahydrofolate dehydrogenase (NADP+) / methenyltetrahydrofolate cyclohydrolase: folD.
4) 10-Formyltetrahydrofolate => Tetrahydrofolate. Tetrahydrofolate + Formate + ATP <=> ADP + Orthophosphate + 10-Formyltetrahydrofolate (R00943, EC 6.3.4.3). Catalysed by formate--tetrahydrofolate ligase: MRB58_01295.

## Lipoic acid biosynthesis, plants and bacteria, octanoyl-ACP => dihydrolipoyl-E2/H (module M00881, complete in this genome)
1) Octanoyl-[acp] => [Lipoyl-carrier protein E2]-N6-octanoyl-L-lysine. Octanoyl-[acp] + Lipoyl-carrier protein E2 <=> [Lipoyl-carrier protein E2]-N6-octanoyl-L-lysine + Acyl-carrier protein (R12427, EC 2.3.1.181). Catalysed by lipoyl(octanoyl) transferase: lipB (MRB58_20550).
2) [Lipoyl-carrier protein E2]-N6-octanoyl-L-lysine => Enzyme N6-(dihydrolipoyl)lysine. [Lipoyl-carrier protein E2]-N6-octanoyl-L-lysine + [Fe-S] cluster scaffold protein carrying a [4Fe-4S]2+ cluster + 2 S-Adenosyl-L-methionine + 2 Reduced [2Fe-2S] ferredoxin + 8 H+ <=> Enzyme N6-(dihydrolipoyl)lysine + [Fe-S] cluster scaffold protein + 2 Hydrogen sulfide + 4 Fe2+ + 2 L-Methionine + 2 5'-Deoxyadenosine + 2 Oxidized [2Fe-2S] ferredoxin (R12423, EC 2.8.1.8). Catalysed by lipoyl synthase: lipA (MRB58_05825).
3) From the substrate of step 1: Octanoyl-[acp] => [Glycine cleavage system H]-N6-octanoyl-L-lysine. Octanoyl-[acp] + Glycine cleavage system H <=> [Glycine cleavage system H]-N6-octanoyl-L-lysine + Acyl-carrier protein (R12428, EC 2.3.1.181). Catalysed by lipoyl(octanoyl) transferase: lipB.
4) [Glycine cleavage system H]-N6-octanoyl-L-lysine => Dihydrolipoylprotein. [Glycine cleavage system H]-N6-octanoyl-L-lysine + [Fe-S] cluster scaffold protein carrying a [4Fe-4S]2+ cluster + 2 S-Adenosyl-L-methionine + 2 Reduced [2Fe-2S] ferredoxin + 8 H+ <=> Dihydrolipoylprotein + [Fe-S] cluster scaffold protein + 2 Hydrogen sulfide + 4 Fe2+ + 2 L-Methionine + 2 5'-Deoxyadenosine + 2 Oxidized [2Fe-2S] ferredoxin (R12424, EC 2.8.1.8). Catalysed by lipoyl synthase: lipA.

## Glutathione biosynthesis, glutamate => glutathione (module M00118, complete in this genome)
1) L-Glutamate => gamma-L-Glutamyl-L-cysteine. ATP + L-Glutamate + L-Cysteine <=> ADP + Orthophosphate + gamma-L-Glutamyl-L-cysteine (R00894, EC 6.3.2.2). Catalysed by glutamate---cysteine ligase: MRB58_05430.
2) gamma-L-Glutamyl-L-cysteine => Glutathione. ATP + gamma-L-Glutamyl-L-cysteine + Glycine <=> ADP + Orthophosphate + Glutathione (R00497, EC 6.3.2.3). Catalysed by glutathione synthase: gshB (MRB58_09625).

## Cobalamin biosynthesis, anaerobic, uroporphyrinogen III => sirohydrochlorin => cobyrinate a,c-diamide (module M00924, partly present)
1) Uroporphyrinogen III => Precorrin 2. 2 S-Adenosyl-L-methionine + Uroporphyrinogen III <=> 2 S-Adenosyl-L-homocysteine + Precorrin 2 (R03194, EC 2.1.1.107). Catalysed by uroporphyrin-III C-methyltransferase / precorrin-2 dehydrogenase / sirohydrochlorin ferrochelatase: cysG (MRB58_15415).
2) Precorrin 2 => Sirohydrochlorin. Precorrin 2 + NAD+ <=> Sirohydrochlorin + NADH + H+ (R03947, EC 1.3.1.76). Catalysed by uroporphyrin-III C-methyltransferase / precorrin-2 dehydrogenase / sirohydrochlorin ferrochelatase: cysG.
3) Sirohydrochlorin => Cobalt-sirohydrochlorin. Reaction R05807. No gene is listed for this step.
4) Cobalt-sirohydrochlorin => Cobalt-factor III. Reaction R05808. No gene is listed for this step.
5) Cobalt-factor III => Cobalt-precorrin 4. S-Adenosyl-L-methionine + Cobalt-factor III + Reduced acceptor <=> S-Adenosyl-L-homocysteine + Cobalt-precorrin 4 + Acceptor (R11580, EC 2.1.1.272). Catalysed by cobalt-precorrin 5A hydrolase / cobalt-factor III methyltransferase / precorrin-3B C17-methyltransferase: cobJ (MRB58_06720).
6) Cobalt-precorrin 4 => Cobalt-precorrin 5A. Cobalt-precorrin 4 + S-Adenosyl-L-methionine <=> Cobalt-precorrin 5A + S-Adenosyl-L-homocysteine (R05810, EC 2.1.1.271). Catalysed by precorrin-4/cobalt-precorrin-4 C11-methyltransferase: cobM (MRB58_06725).
7) Cobalt-precorrin 5A => Cobalt-precorrin 5B. Cobalt-precorrin 5A + H2O <=> Cobalt-precorrin 5B + Acetaldehyde (R07772, EC 3.7.1.12). Catalysed by cobalt-precorrin 5A hydrolase / cobalt-factor III methyltransferase / precorrin-3B C17-methyltransferase: cobJ.
8) Cobalt-precorrin 5B => Cobalt-precorrin 6. Cobalt-precorrin 5B + S-Adenosyl-L-methionine <=> Cobalt-precorrin 6 + S-Adenosyl-L-homocysteine (R07773, EC 2.1.1.195). Catalysed by cobalt-precorrin-5B (C1)-methyltransferase: MRB58_17165.
9) Cobalt-precorrin 6 => Cobalt-dihydro-precorrin 6. Cobalt-precorrin 6 + NADH + H+ <=> Cobalt-dihydro-precorrin 6 + NAD+ (R05812, EC 1.3.1.106). Catalysed by precorrin-6A/cobalt-precorrin-6A reductase: cobK (MRB58_17170).
10) Cobalt-dihydro-precorrin 6 => Cobalt-precorrin 7. Cobalt-dihydro-precorrin 6 + S-Adenosyl-L-methionine <=> Cobalt-precorrin 7 + S-Adenosyl-L-homocysteine + CO2 (R07774, EC 2.1.1.196). Catalysed by precorrin-6B C5,15-methyltransferase / cobalt-precorrin-6B C5,C15-methyltransferase: cbiE (MRB58_06715).
11) Cobalt-precorrin 7 => Cobalt-precorrin 8. Cobalt-precorrin 7 + S-Adenosyl-L-methionine <=> Cobalt-precorrin 8 + S-Adenosyl-L-homocysteine (R07775, EC 2.1.1.289). Catalysed by precorrin-6B C5,15-methyltransferase / cobalt-precorrin-6B C5,C15-methyltransferase: cbiE.
12) Cobalt-precorrin 8 <=> Cobyrinate (R05814, EC 5.4.99.60). Catalysed by precorrin-8X/cobalt-precorrin-8 methylmutase: MRB58_06710.
13) Cobyrinate => Cob(II)yrinate a,c diamide. Cobyrinate + 2 L-Glutamine + 2 ATP + 2 H2O <=> Cob(II)yrinate a,c diamide + 2 L-Glutamate + 2 ADP + 2 Orthophosphate (R05815, EC 6.3.5.11). Catalysed by cobyrinic acid a,c-diamide synthase: MRB58_17155.

## Cobalamin biosynthesis, cobyrinate a,c-diamide => cobalamin (module M00122, partly present)
1) Cob(II)yrinate a,c diamide => Adenosyl cobyrinate a,c diamide. 2 ATP + 2 Cob(II)yrinate a,c diamide + [Reduced NADPH---hemoprotein reductase] <=> 2 Triphosphate + 2 Adenosyl cobyrinate a,c diamide + [Oxidized NADPH---hemoprotein reductase] (R12184, EC 2.5.1.17). Catalysed by cob(I)alamin adenosyltransferase: MRB58_13020; cob(I)alamin adenosyltransferase: cobO (MRB58_22125).
2) Adenosyl cobyrinate a,c diamide => Adenosyl cobyrinate hexaamide. Adenosyl cobyrinate a,c diamide + 4 L-Glutamine + 4 ATP + 4 H2O <=> Adenosyl cobyrinate hexaamide + 4 L-Glutamate + 4 Orthophosphate + 4 ADP (R05225, EC 6.3.5.10). Catalysed by adenosylcobyric acid synthase: MRB58_22135.
3) Adenosyl cobyrinate hexaamide => Adenosyl cobinamide. ATP + Adenosyl cobyrinate hexaamide + (R)-1-Aminopropan-2-ol <=> ADP + Orthophosphate + Adenosyl cobinamide (R07302, EC 6.3.1.10). Catalysed by cobalamin biosynthesis protein CobC: cobD (MRB58_22145); adenosylcobinamide-phosphate synthase: cbiB (MRB58_22140).
4) Adenosyl cobinamide => Adenosyl cobinamide phosphate. Adenosyl cobinamide + ATP <=> Adenosyl cobinamide phosphate + ADP (R05221, EC 2.7.1.156). Catalysed by adenosylcobinamide kinase / adenosylcobinamide-phosphate guanylyltransferase: cobU (MRB58_03190). Alternatively: Adenosyl cobinamide + GTP <=> Adenosyl cobinamide phosphate + GDP (R06558, EC 2.7.1.156). Catalysed by adenosylcobinamide kinase / adenosylcobinamide-phosphate guanylyltransferase: cobU.
- Alternative to steps 3-4: Adenosyl cobyrinate hexaamide => Adenosyl cobinamide phosphate. Adenosyl cobyrinate hexaamide + D-1-Aminopropan-2-ol O-phosphate + ATP <=> Adenosyl cobinamide phosphate + ADP + Orthophosphate (R06529, EC 6.3.1.10). Catalysed by cobalamin biosynthesis protein CobC: cobD; adenosylcobinamide-phosphate synthase: cbiB.
5) Adenosyl cobinamide phosphate => Adenosine-GDP-cobinamide. Adenosyl cobinamide phosphate + GTP <=> Adenosine-GDP-cobinamide + Diphosphate (R05222, EC 2.7.7.62). Catalysed by adenosylcobinamide kinase / adenosylcobinamide-phosphate guanylyltransferase: cobU.
6) New starting compound: Dimethylbenzimidazole => N1-(5-Phospho-alpha-D-ribosyl)-5,6-dimethylbenzimidazole. Nicotinate D-ribonucleotide + Dimethylbenzimidazole <=> Nicotinate + N1-(5-Phospho-alpha-D-ribosyl)-5,6-dimethylbenzimidazole + H+ (R04148, EC 2.4.2.21). Catalysed by nicotinate-nucleotide--dimethylbenzimidazole phosphoribosyltransferase: cobT (MRB58_00040).
7) N1-(5-Phospho-alpha-D-ribosyl)-5,6-dimethylbenzimidazole => alpha-Ribazole. Reaction R04594. No gene is listed for this step.
8) Adenosine-GDP-cobinamide + alpha-Ribazole => Cobamide coenzyme. Cobamide coenzyme + GMP <=> Adenosine-GDP-cobinamide + alpha-Ribazole (R05223, EC 2.7.8.26). Catalysed by adenosylcobinamide-GDP ribazoletransferase: MRB58_00050.

## Riboflavin biosynthesis, plants and bacteria, GTP => riboflavin/FMN/FAD (module M00125, partly present)
1) GTP => 2,5-Diamino-6-(5-phospho-D-ribosylamino)pyrimidin-4(3H)-one. GTP + 4 H2O <=> Formate + 2,5-Diamino-6-(5-phospho-D-ribosylamino)pyrimidin-4(3H)-one + 2 Orthophosphate (R00425, EC 3.5.4.25). Catalysed by GTP cyclohydrolase II: MRB58_00980; 3,4-dihydroxy 2-butanone 4-phosphate synthase / GTP cyclohydrolase II: MRB58_06325, ribB (MRB58_14330).
2) 2,5-Diamino-6-(5-phospho-D-ribosylamino)pyrimidin-4(3H)-one => 5-Amino-6-(5'-phosphoribosylamino)uracil. 2,5-Diamino-6-(5-phospho-D-ribosylamino)pyrimidin-4(3H)-one + H2O <=> 5-Amino-6-(5'-phosphoribosylamino)uracil + Ammonia (R03459, EC 3.5.4.26). Catalysed by diaminohydroxyphosphoribosylaminopyrimidine deaminase / 5-amino-6-(5-phosphoribosylamino)uracil reductase: ribD (MRB58_18435).
3) 5-Amino-6-(5'-phosphoribosylamino)uracil => 5-Amino-6-(5'-phospho-D-ribitylamino)uracil. 5-Amino-6-(5'-phospho-D-ribitylamino)uracil + NADP+ <=> 5-Amino-6-(5'-phosphoribosylamino)uracil + NADPH + H+ (R03458, EC 1.1.1.193). Catalysed by diaminohydroxyphosphoribosylaminopyrimidine deaminase / 5-amino-6-(5-phosphoribosylamino)uracil reductase: ribD.
4) 5-Amino-6-(5'-phospho-D-ribitylamino)uracil => 5-Amino-6-(1-D-ribitylamino)uracil. Reaction R07280. No gene is listed for this step.
5) New starting compound: D-Ribulose 5-phosphate => L-3,4-Dihydroxybutan-2-one 4-phosphate. D-Ribulose 5-phosphate <=> L-3,4-Dihydroxybutan-2-one 4-phosphate + Formate (R07281, EC 4.1.99.12). Catalysed by 3,4-dihydroxy 2-butanone 4-phosphate synthase / GTP cyclohydrolase II: MRB58_06325, ribB.
6) 5-Amino-6-(1-D-ribitylamino)uracil + L-3,4-Dihydroxybutan-2-one 4-phosphate => 6,7-Dimethyl-8-(D-ribityl)lumazine. 5-Amino-6-(1-D-ribitylamino)uracil + L-3,4-Dihydroxybutan-2-one 4-phosphate <=> 6,7-Dimethyl-8-(D-ribityl)lumazine + 2 H2O + Orthophosphate (R04457, EC 2.5.1.78). Catalysed by 6,7-dimethyl-8-ribityllumazine synthase: ribH (MRB58_18445).
7) 6,7-Dimethyl-8-(D-ribityl)lumazine => Riboflavin. 2 6,7-Dimethyl-8-(D-ribityl)lumazine <=> Riboflavin + 5-Amino-6-(1-D-ribitylamino)uracil (R00066, EC 2.5.1.9). Catalysed by riboflavin synthase: MRB58_18440.
8) Riboflavin => FMN. ATP + Riboflavin <=> ADP + FMN (R00549, EC 2.7.1.26). Catalysed by riboflavin kinase / FMN adenylyltransferase: MRB58_13160.
9) FMN => FAD. ATP + FMN <=> Diphosphate + FAD (R00161, EC 2.7.7.2). Catalysed by riboflavin kinase / FMN adenylyltransferase: MRB58_13160.

## Heme biosynthesis, plants and bacteria, glutamate => heme (module M00121, partly present)
1) L-Glutamate => L-Glutamyl-tRNA(Glu). tRNA(Glu) + L-Glutamate + ATP <=> L-Glutamyl-tRNA(Glu) + Diphosphate + AMP (R05578, EC 6.1.1.17). Catalysed by glutamyl-tRNA synthetase: gltX (MRB58_00890), MRB58_17670.
2) L-Glutamyl-tRNA(Glu) => (S)-4-Amino-5-oxopentanoate. Reaction R04109. No gene is listed for this step.
3) (S)-4-Amino-5-oxopentanoate => 5-Aminolevulinate. 5-Aminolevulinate <=> (S)-4-Amino-5-oxopentanoate (R02272, EC 5.4.3.8). Catalysed by glutamate-1-semialdehyde 2,1-aminomutase: MRB58_02585, MRB58_04500, MRB58_14650.
4) 5-Aminolevulinate => Porphobilinogen. 2 5-Aminolevulinate <=> Porphobilinogen + 2 H2O (R00036, EC 4.2.1.24). Catalysed by porphobilinogen synthase: hemB (MRB58_18390).
5) Porphobilinogen => Hydroxymethylbilane. 4 Porphobilinogen + H2O <=> Hydroxymethylbilane + 4 Ammonia (R00084, EC 2.5.1.61). Catalysed by hydroxymethylbilane synthase: hemC (MRB58_13045).
6) Hydroxymethylbilane => Uroporphyrinogen III. Hydroxymethylbilane <=> Uroporphyrinogen III + H2O (R03165, EC 4.2.1.75). Catalysed by uroporphyrinogen-III synthase: MRB58_13050.
7) Uroporphyrinogen III => Coproporphyrinogen III. Uroporphyrinogen III <=> Coproporphyrinogen III + 4 CO2 (R03197, EC 4.1.1.37). Catalysed by uroporphyrinogen decarboxylase: hemE (MRB58_09865).
8) Coproporphyrinogen III => Protoporphyrinogen IX. Coproporphyrinogen III + Oxygen <=> Protoporphyrinogen IX + 2 CO2 + 2 H2O (R03220, EC 1.3.3.3). Catalysed by coproporphyrinogen III oxidase: hemF (MRB58_15070).
9) Protoporphyrinogen IX => Protoporphyrin. Reaction R03222 or R09489 or R12605. No gene is listed for this step.
10) Protoporphyrin => Heme. Protoporphyrin + Fe2+ <=> Heme + 2 H+ (R00310, EC 4.98.1.1). Catalysed by protoporphyrin/coproporphyrin ferrochelatase: hemH (MRB58_09690).

## Pimeloyl-ACP biosynthesis, BioC-BioH pathway, malonyl-ACP => pimeloyl-ACP (module M00572, partly present)
1) Malonyl-[acyl-carrier protein] => Malonyl-[acp] methyl ester. Reaction R09543. No gene is listed for this step.
2) Malonyl-[acp] methyl ester => 3-Ketoglutaryl-[acp] methyl ester. Malonyl-[acp] methyl ester + Malonyl-[acyl-carrier protein] <=> 3-Ketoglutaryl-[acp] methyl ester + CO2 + Acyl-carrier protein (R10115, EC 2.3.1.179, 2.3.1.41). Catalysed by 3-oxoacyl-[acyl-carrier-protein] synthase I: fabB (MRB58_16245); 3-oxoacyl-[acyl-carrier-protein] synthase II: fabF (MRB58_18895).
3) 3-Ketoglutaryl-[acp] methyl ester => 3-Hydroxyglutaryl-[acp] methyl ester. 3-Ketoglutaryl-[acp] methyl ester + NADPH + H+ <=> 3-Hydroxyglutaryl-[acp] methyl ester + NADP+ (R10116, EC 1.1.1.100). Catalysed by 3-oxoacyl-[acyl-carrier protein] reductase: MRB58_00790, MRB58_01420, MRB58_02230, MRB58_03520, MRB58_03930, MRB58_09225, MRB58_11740, MRB58_12295, MRB58_13305, MRB58_13310, MRB58_17140, MRB58_17755, fabG (MRB58_18885), MRB58_19250, MRB58_21415.
4) 3-Hydroxyglutaryl-[acp] methyl ester => Enoylglutaryl-[acp] methyl ester. 3-Hydroxyglutaryl-[acp] methyl ester <=> Enoylglutaryl-[acp] methyl ester + H2O (R10117, EC 4.2.1.59). Catalysed by 3-hydroxyacyl-[acyl-carrier-protein] dehydratase: fabZ (MRB58_00915).
5) Enoylglutaryl-[acp] methyl ester => Glutaryl-[acp] methyl ester. Enoylglutaryl-[acp] methyl ester + NADPH + H+ <=> Glutaryl-[acp] methyl ester + NADP+ (R10118, EC 1.3.1.10). Catalysed by enoyl-[acyl-carrier protein] reductase I: fabI (MRB58_14305), fabI (MRB58_16250).
6) Glutaryl-[acp] methyl ester => 3-Ketopimeloyl-[acp] methyl ester. Glutaryl-[acp] methyl ester + Malonyl-[acyl-carrier protein] <=> 3-Ketopimeloyl-[acp] methyl ester + CO2 + Acyl-carrier protein (R10119, EC 2.3.1.179, 2.3.1.41). Catalysed by 3-oxoacyl-[acyl-carrier-protein] synthase I: fabB; 3-oxoacyl-[acyl-carrier-protein] synthase II: fabF.
7) 3-Ketopimeloyl-[acp] methyl ester => 3-Hydroxypimeloyl-[acp] methyl ester. 3-Ketopimeloyl-[acp] methyl ester + NADPH + H+ <=> 3-Hydroxypimeloyl-[acp] methyl ester + NADP+ (R10120, EC 1.1.1.100). Catalysed by 3-oxoacyl-[acyl-carrier protein] reductase: MRB58_00790, MRB58_01420, MRB58_02230, MRB58_03520, MRB58_03930, MRB58_09225, MRB58_11740, MRB58_12295, MRB58_13305, MRB58_13310, MRB58_17140, MRB58_17755, fabG, MRB58_19250, MRB58_21415.
8) 3-Hydroxypimeloyl-[acp] methyl ester => Enoylpimeloyl-[acp] methyl ester. 3-Hydroxypimeloyl-[acp] methyl ester <=> Enoylpimeloyl-[acp] methyl ester + H2O (R10121, EC 4.2.1.59). Catalysed by 3-hydroxyacyl-[acyl-carrier-protein] dehydratase: fabZ.
9) Enoylpimeloyl-[acp] methyl ester => Pimeloyl-[acyl-carrier protein] methyl ester. Enoylpimeloyl-[acp] methyl ester + NADPH + H+ <=> Pimeloyl-[acyl-carrier protein] methyl ester + NADP+ (R10122, EC 1.3.1.10). Catalysed by enoyl-[acyl-carrier protein] reductase I: fabI.
10) Pimeloyl-[acyl-carrier protein] methyl ester => Pimeloyl-[acyl-carrier protein]. Reaction R09725. No gene is listed for this step.

## Cobalamin biosynthesis, aerobic, uroporphyrinogen III => precorrin 2 => cobyrinate a,c-diamide (module M00925, partly present)
1) Uroporphyrinogen III => Precorrin 2. Reaction R03194 (cysG), as in step 1 of module M00924.
2) Precorrin 2 => Precorrin 3A. Reaction R03948. No gene is listed for this step.
3) Precorrin 3A => Precorrin 3B. Reaction R05217. No gene is listed for this step.
4) Precorrin 3B => Precorrin 4. S-Adenosyl-L-methionine + Precorrin 3B <=> S-Adenosyl-L-homocysteine + Precorrin 4 (R05180, EC 2.1.1.131). Catalysed by cobalt-precorrin 5A hydrolase / cobalt-factor III methyltransferase / precorrin-3B C17-methyltransferase: cobJ.
